Eicosanoid metabolism in Homo sapiens
Subsystem of HMR2 (ImNotaGit/MTA), a genome-scale metabolic model of Homo sapiens. It holds 15 reactions and 18 genes.

- arachidonate + O2 → 12(R)-HPETE in the cytosol. HMR_8545 (EC 1.13.11.-), encoded by ALOX12B.
- (13E)-11alpha-hydroxy-9,15-dioxoprost-13-enoate + H+ + NADPH ⇌ NADP+ + prostaglandin E1 in the cytosol. HMR_8546, encoded by CBR1.
- H2O + leukotriene C4 ⇌ glycine + leukotriene F4 in the cytosol. HMR_8547, no gene assigned.
- H2O + LTD4 ⇌ glycine + leukotriene E4 in the cytosol. HMR_8552, no gene assigned.
- H2O + leukotriene F4 ⇌ glutamate + leukotriene E4 in the cytosol. HMR_8549, no gene assigned.
- GSH + leukotriene A4 → leukotriene C4 in the endoplasmic reticulum. HMR_8550 (EC 4.4.1.20), encoded by LTC4S.
- H2O + leukotriene C4 ⇌ glutamate + LTD4 in the endoplasmic reticulum. HMR_8548 (EC 2.3.2.2), encoded by GGT5 or GGT1 or GGT7 or GGT6 or GGT3P.
- arachidonate + H+ + NADPH + O2 → 12-hydroxy-arachidonate + H2O + NADP+ in the endoplasmic reticulum. HMR_8554 (EC 1.14.14.1), encoded by CYP2F1.
- arachidonate + H+ + NADPH + O2 → 18-hydroxy-arachidonate + H2O + NADP+ in the endoplasmic reticulum. HMR_8555 (EC 1.14.14.1), encoded by CYP4F8.
- arachidonate + H+ + NADPH + O2 → 10-HETE + H2O + NADP+ in the endoplasmic reticulum. HMR_8556 (EC 1.14.14.1), encoded by CYP4F12.
- arachidonate + H+ + NADPH + 2 O2 → H2O + NADP+ + prostaglandin H2 in the cytosol. HMR_8557 (EC 1.14.99.1), encoded by PTGS2 or PTGS1.
- arachidonate + H+ + NADPH + 2 O2 → H2O + NADP+ + prostaglandin H2 in the endoplasmic reticulum. HMR_8558 (EC 1.14.99.1), encoded by PTGS2 or PTGS1.
- prostaglandin D2 ⇌ prostaglandin H2 in the endoplasmic reticulum. HMR_8559 (EC 5.3.99.2), encoded by PTGDS or HPGDS.
- prostaglandin E2 ⇌ prostaglandin H2 in the endoplasmic reticulum. HMR_8560 (EC 5.3.99.3), encoded by PTGES3 or PTGES2 or PTGES.
- 20-OH-LTB4 + O2 → 20-COOH-LTB4 + H2O in the endoplasmic reticulum. HMR_8561, no gene assigned.

Genes: ALOX12B, CBR1, GGT5, GGT1, GGT7, GGT6, GGT3P, LTC4S, CYP2F1, CYP4F8, CYP4F12, PTGS2, PTGS1, PTGDS, HPGDS, PTGES3, PTGES2, PTGES